EMBL GEMs Muricauda lutaonensis CC HSB 11: Sterol Biosynthesis
Organism: Muricauda lutaonensis CC HSB 11
3 reactions and 2 genes.
The model file names no subsystems; reactions are grouped by the subsystem or pathway that their identifiers have in BiGG, VMH, KEGG or MetaCyc, so a group may be only a fragment of its pathway.

reaction | equation | compartment | EC | gene rule | PMID
MEVK1: Mevalonate kinase  atp | ATP + R Mevalonate → ADP + H+ + R 5 Phosphomevalonate | cytosol | 2.7.1.36 | WP_045802404.1 | -
PMEVK: Phosphomevalonate kinase | ATP + R 5 Phosphomevalonate → ADP + R 5 Diphosphomevalonate | cytosol | 2.7.4.2 | - | -
DPMVD: Diphosphomevalonate decarboxylase | ATP + R 5 Diphosphomevalonate → ADP + CO2 + Isopentenyl diphosphate + Phosphate | cytosol | 4.1.1.33 | WP_045801404.1 | -